AGORA2 Enterococcus faecalis CH116: Vitamin B6 metabolism
Organism: Enterococcus faecalis CH116
3 reactions and 5 genes.

1. 4-Hydroxy-L-threonine synthase (4HTHRS), EC 4.2.3.1
   H2O + O-Phospho-4-hydroxy-L-threonine => 4-Hydroxy-L-threonine + phosphate  (cytosol)
   Genes: UMC_RS14780

2. Erythronate 4-phosphate (4per) dehydrogenase (PERD), EC 1.1.1.290
   4-Phospho-D-erythronate + NAD+ <=> H+ + NADH + 2-Oxo-3-hydroxy-4-phosphobutanoate  (cytosol)
   Genes: 1158660.3.2714_4.peg or 1158660.3.2981_4.peg

3. Pyridoxal Kinase (PYDXK), EC 2.7.1.35
   ATP + Pyridoxal => ADP + H+ + Pyridoxal 5-phosphate  (cytosol)
   Genes: 1158660.3.1859_12.peg or 1158660.3.219_12.peg

Genes: UMC_RS14780, 1158660.3.2714_4.peg, 1158660.3.2981_4.peg, 1158660.3.1859_12.peg, 1158660.3.219_12.peg